Pathway: Cobalamin transport and metabolism - Corynebacterium pseudotuberculosis 316
KEGG pathway cpg04980
Organism: Corynebacterium pseudotuberculosis 316 (Prokaryotes > Bacteria > Actinomycetota > Corynebacterium)
The steps and any description are KEGG's general ones. This genome's genes are matched to them by orthology.
Class: Organismal Systems > Digestive system

## Interactions and regulation (reference wiring, genes placed by orthology)
  CP316_08770 [MMAB] activates Cob(II)alamin by binding.
  Cobamide coenzyme activates scpA/CP316_05535 [MUT].
  Cobamide coenzyme binds meaB.
  meaB binds scpA/CP316_05535 [MUT].

## Genes
  CP316_08770: cob(I)yrinic acid a,c-diamide adenosyltransferase [K00798; EC 2.5.1.17]
  meaB (CP316_05525): methylmalonyl Co-A mutase-associated GTPase MeaB [K07588; EC 3.6.5.-]
  scpA (CP316_05530): methylmalonyl-CoA mutase [K01847; EC 5.4.99.2]
  CP316_05535: methylmalonyl-CoA mutase [K01847; EC 5.4.99.2]
  metH (CP316_05435): methionine synthase [K00548; EC 2.1.1.13]
